One subsystem of HS (PaulineGHG/aucomana), a genome-scale metabolic model of an organism or community that the file does not name: 4 reactions and 5 genes.

1. cobinamide kinase/cobinamide phosphate guanyltransferase
   H+ + adenosyl-cobinamide phosphate + GTP => adenosylcobinamide-GDP + diphosphate  (cytosol)
   Genes: CP000802_1_2108

2. cobalamin 5'-phosphate synthase
   adenosylcobinamide-GDP + α-ribazole 5'-phosphate => adenosylcobalamin 5'-phosphate + GMP + H+  (cytosol)
   Genes: CP000802_1_2107

3. alpha-ribazole phosphatase
   adenosylcobalamin 5'-phosphate + H2O => adenosylcobalamin + phosphate  (cytosol)
   Genes: CP000802_1_0689

4. nicotinate-nucleotide--dimethylbenzimidazole phosphoribosyltransferase
   β-nicotinate D-ribonucleotide + 5,6-dimethylbenzimidazole => α-ribazole 5'-phosphate + nicotinate + H+  (cytosol)
   Genes: (CP000802_1_2106) or (CP000802_1_1237)

Subsystem: superpathway of adenosylcobalamin salvage from cobinamide II